One subsystem of Path2Models BMID000000140481, a genome-scale metabolic model of Xanthobacter autotrophicus (strain ATCC BAA-1158 / Py2): 5 reactions and 6 genes.
The model assigns no subsystems; reactions are grouped by the KEGG pathway of their KEGG reaction, so a group may be only a fragment of its pathway. Arrows are two-way because the pipeline did not curate directions.

1. 3,4-Dihydroxy-L-phenylalanine carboxy-lyase, EC 4.1.1.25, 4.1.1.28
   H(+) + L-dopa zwitterion <=> CO(2) + dopamine  (intracellular)
   Genes: Xaut_0071 or MetaCyc_GHS6_71_MONOMER

2. L-tyrosine carboxy-lyase (tyramine-forming), EC 4.1.1.25, 4.1.1.28
   H(+) + L-tyrosine zwitterion <=> CO(2) + tyramine  (intracellular)
   Genes: Xaut_0071

3. 4-(2-Aminoethyl)-1,2-benzenediol:oxygen oxidoreductase(deaminating)(flavin-containing), EC 1.4.3.21, 1.4.3.4, 1.4.3.6, 1.4.9.2
   H2O + dopamine + dioxygen <=> 3,4-dihydroxyphenylacetaldehyde + NH4(+) + hydrogen peroxide  (intracellular)
   Genes: Xaut_0102 or Xaut_1419

4. L-Tyrosine:oxygen oxidoreductase (deaminating), EC 1.4.3.2
   H(+) + H2O + dioxygen + L-tyrosine zwitterion <=> H(+) + NH4(+) + 3-(4-hydroxyphenyl)pyruvate + hydrogen peroxide  (intracellular)
   Genes: Xaut_0394 or Xaut_2737

5. L-tyrosine:2-oxoglutarate aminotransferase, EC 2.6.1.1, 2.6.1.5, 2.6.1.57, 2.6.1.9
   2-oxoglutarate + L-tyrosine zwitterion <=> 3-(4-hydroxyphenyl)pyruvate + L-glutamate  (intracellular)
   Genes: Xaut_2737 or Xaut_0394

Genes: Xaut_0102, Xaut_1419, Xaut_0071, MetaCyc_GHS6_71_MONOMER, Xaut_2737, Xaut_0394

Subsystem: Isoquinoline alkaloid biosynthesis